One subsystem of Lactobacillus acidophilus strain ATCC 53544 (Tjmoutinho/Lactobacillus), a genome-scale metabolic model of Lactobacillus acidophilus: 4 reactions and 1 gene.
The model file names no subsystems; reactions are grouped by the subsystem or pathway that their identifiers have in BiGG, VMH, KEGG or MetaCyc, so a group may be only a fragment of its pathway.

- H2O + Taurochenodeoxycholate ⇌ Taurine + Chenodiol in the cytosol. chenodeoxycholoyltaurine amidohydrolase (EC 3.5.1.24, 3.5.1.74), encoded by 1579__SBML_DOTQSBML_DOT__peg_._833.
- H2O + Taurocholate ⇌ Taurine + Cholate in the cytosol. Taurocholate amidohydrolase (EC 3.5.1.24), encoded by 1579__SBML_DOTQSBML_DOT__peg_._833.
- H2O + Glycocholate ⇌ Glycine + Cholate in the cytosol. Glycocholate amidohydrolase (EC 3.5.1.24), encoded by 1579__SBML_DOTQSBML_DOT__peg_._833.
- H2O + Glycochenodeoxycholate ⇌ Glycine + Chenodiol in the cytosol. Glycochenodeoxycholate amidohydrolase (EC 3.5.1.24), encoded by 1579__SBML_DOTQSBML_DOT__peg_._833.

Subsystem: Primary bile acid biosynthesis